Biosynthesis of cofactors - Leguminivora glycinivorella (soybean pod borer)
KEGG pathway lgly01240
Organism: Leguminivora glycinivorella (soybean pod borer) (Eukaryotes > Animals > Insects > Lepidoptera)
The steps and any description are KEGG's general ones. This genome's genes are matched to them by orthology.
Class: Pathway map

[Heme biosynthesis, animals and fungi, glycine => heme (module M00868, complete in this genome)]
1. Glycine => 5-Aminolevulinate. Succinyl-CoA + Glycine <=> 5-Aminolevulinate + CoA + CO2 (R00830, EC 2.3.1.37). Catalysed by 5-aminolevulinate synthase: Alas (125242632).
2. 5-Aminolevulinate => Porphobilinogen. 2 5-Aminolevulinate <=> Porphobilinogen + 2 H2O (R00036, EC 4.2.1.24). Catalysed by porphobilinogen synthase: 125241368.
3. Porphobilinogen => Hydroxymethylbilane. 4 Porphobilinogen + H2O <=> Hydroxymethylbilane + 4 Ammonia (R00084, EC 2.5.1.61). Catalysed by hydroxymethylbilane synthase: l(3)02640 (125237044).
4. Hydroxymethylbilane => Uroporphyrinogen III. Hydroxymethylbilane <=> Uroporphyrinogen III + H2O (R03165, EC 4.2.1.75). Catalysed by uroporphyrinogen-III synthase: Uros1 (125234715).
5. Uroporphyrinogen III => Coproporphyrinogen III. Uroporphyrinogen III <=> Coproporphyrinogen III + 4 CO2 (R03197, EC 4.1.1.37). Catalysed by uroporphyrinogen decarboxylase: Urod (125228938).
6. Coproporphyrinogen III => Protoporphyrinogen IX. Coproporphyrinogen III + Oxygen <=> Protoporphyrinogen IX + 2 CO2 + 2 H2O (R03220, EC 1.3.3.3). Catalysed by coproporphyrinogen III oxidase: Coprox (125229448).
7. Protoporphyrinogen IX => Protoporphyrin. Protoporphyrinogen IX + 3 Oxygen <=> Protoporphyrin + 3 Hydrogen peroxide (R03222, EC 1.3.3.4). Catalysed by protoporphyrinogen/coproporphyrinogen III oxidase: Ppox (125242707).
8. Protoporphyrin => Heme. Protoporphyrin + Fe2+ <=> Heme + 2 H+ (R00310, EC 4.98.1.1). Catalysed by protoporphyrin/coproporphyrin ferrochelatase: FeCH (125239335).

[Adenine ribonucleotide biosynthesis, IMP => ADP,ATP (module M00049, complete in this genome)]
1. IMP => N6-(1,2-Dicarboxyethyl)-AMP. GTP + IMP + L-Aspartate <=> GDP + Orthophosphate + N6-(1,2-Dicarboxyethyl)-AMP (R01135, EC 6.3.4.4). Catalysed by adenylosuccinate synthase: Adss (125232549).
2. N6-(1,2-Dicarboxyethyl)-AMP => AMP. N6-(1,2-Dicarboxyethyl)-AMP <=> Fumarate + AMP (R01083, EC 4.3.2.2). Catalysed by adenylosuccinate lyase: Adsl (125233412).
3. AMP => ADP. ATP + AMP <=> 2 ADP (R00127, EC 2.7.4.3). Catalysed by adenylate kinase: Ak2 (125225449), 125226133, 125227264, 125227532, 125227533, 125241367; adenylate kinase: Ak6 (125225635). Alternatively: Nucleoside triphosphate + AMP <=> NDP + ADP (R00333, EC 2.7.4.10). Catalysed by nucleoside-triphosphate--adenylate kinase: Ak3 (125240621).
4. ADP => ATP. ATP + NDP <=> ADP + Nucleoside triphosphate (R00331, EC 2.7.4.6). Catalysed by nucleoside-diphosphate kinase: 125225429, nmdyn-D7 (125225430), 125231062, awd (125240821).

[Pyrimidine ribonucleotide biosynthesis, UMP => UDP/UTP,CDP/CTP (module M00052, complete in this genome)]
1. UMP <=> UDP. ATP + UMP <=> ADP + UDP (R00158, EC 2.7.4.14). Catalysed by UMP-CMP kinase: Dak1 (125234490).
2. UDP <=> UTP. ATP + UDP <=> ADP + UTP (R00156, EC 2.7.4.6). Catalysed by nucleoside-diphosphate kinase: 125225429, nmdyn-D7, 125231062, awd.
3. UTP => CTP. ATP + UTP + Ammonia <=> ADP + Orthophosphate + CTP (R00571, EC 6.3.4.2). Catalysed by CTP synthase: Ctps (125224685). Alternatively: ATP + UTP + L-Glutamine + H2O <=> ADP + Orthophosphate + CTP + L-Glutamate (R00573, EC 6.3.4.2). Catalysed by CTP synthase: Ctps.
4. CTP <=> CDP. ATP + CDP <=> ADP + CTP (R00570, EC 2.7.4.6). Catalysed by nucleoside-diphosphate kinase: 125225429, nmdyn-D7, 125231062, awd.

[C1-unit interconversion, eukaryotes (module M00141, complete in this genome)]
1. Tetrahydrofolate => 5,10-Methylenetetrahydrofolate. 5,10-Methylenetetrahydrofolate + Glycine + H2O <=> Tetrahydrofolate + L-Serine (R00945, EC 2.1.2.1). Catalysed by glycine hydroxymethyltransferase: Shmt (125233417).
2. 5,10-Methylenetetrahydrofolate <=> 5,10-Methenyltetrahydrofolate. 5,10-Methylenetetrahydrofolate + NADP+ <=> 5,10-Methenyltetrahydrofolate + NADPH (R01220, EC 1.5.1.5). Catalysed by methylenetetrahydrofolate dehydrogenase (NADP+) / methenyltetrahydrofolate cyclohydrolase / formyltetrahydrofolate synthetase: pug (125232357). Alternatively: 5,10-Methylenetetrahydrofolate + NAD+ <=> 5,10-Methenyltetrahydrofolate + NADH (R01218, EC 1.5.1.15). Catalysed by methylenetetrahydrofolate dehydrogenase(NAD+) / 5,10-methenyltetrahydrofolate cyclohydrolase: Nmdmc (125234108).
3. 5,10-Methenyltetrahydrofolate <=> 10-Formyltetrahydrofolate. 5,10-Methenyltetrahydrofolate + H2O <=> 10-Formyltetrahydrofolate + H+ (R01655, EC 3.5.4.9). Catalysed by methylenetetrahydrofolate dehydrogenase (NADP+) / methenyltetrahydrofolate cyclohydrolase / formyltetrahydrofolate synthetase: pug; methylenetetrahydrofolate dehydrogenase(NAD+) / 5,10-methenyltetrahydrofolate cyclohydrolase: Nmdmc.
4. 10-Formyltetrahydrofolate => Tetrahydrofolate. Tetrahydrofolate + Formate + ATP <=> ADP + Orthophosphate + 10-Formyltetrahydrofolate (R00943, EC 6.3.4.3). Catalysed by methylenetetrahydrofolate dehydrogenase (NADP+) / methenyltetrahydrofolate cyclohydrolase / formyltetrahydrofolate synthetase: pug.

[Molybdenum cofactor biosynthesis, GTP => molybdenum cofactor (module M00880, complete in this genome)]
1. GTP => (8S)-3',8-Cyclo-7,8-dihydroguanosine 5'-triphosphate. GTP + S-Adenosyl-L-methionine + Reduced acceptor <=> (8S)-3',8-Cyclo-7,8-dihydroguanosine 5'-triphosphate + 5'-Deoxyadenosine + L-Methionine + Acceptor (R09394, EC 4.1.99.22). Catalysed by GTP 3',8-cyclase / cyclic pyranopterin monophosphate synthase: Mocs1 (125229639).
2. (8S)-3',8-Cyclo-7,8-dihydroguanosine 5'-triphosphate => Precursor Z. (8S)-3',8-Cyclo-7,8-dihydroguanosine 5'-triphosphate + H2O <=> Precursor Z + Diphosphate (R11372, EC 4.6.1.17). Catalysed by GTP 3',8-cyclase / cyclic pyranopterin monophosphate synthase: Mocs1.
3. Precursor Z => Molybdopterin. Precursor Z + 2 Thiocarboxy-[sulfur-carrier protein] <=> Molybdopterin + 2 Sulfur-carrier protein (R09395, EC 2.8.1.12). Catalysed by molybdopterin synthase catalytic subunit: Mocs2B (125232578).
4. Molybdopterin => Adenylated molybdopterin. ATP + Molybdopterin <=> Diphosphate + Adenylated molybdopterin (R09726, EC 2.7.7.75). Catalysed by gephyrin: cin (125236524).
5. Adenylated molybdopterin => Molybdoenzyme molybdenum cofactor. Adenylated molybdopterin + Molybdate <=> Molybdoenzyme molybdenum cofactor + AMP + H2O (R09735, EC 2.10.1.1). Catalysed by gephyrin: cin.

[Lipoic acid biosynthesis, animals and bacteria, octanoyl-ACP => dihydrolipoyl-H => dihydrolipoyl-E2 (module M00883, complete in this genome)]
1. Octanoyl-[acp] => [Glycine cleavage system H]-N6-octanoyl-L-lysine. Octanoyl-[acp] + Glycine cleavage system H <=> [Glycine cleavage system H]-N6-octanoyl-L-lysine + Acyl-carrier protein (R12428, EC 2.3.1.181). Catalysed by lipoyl(octanoyl) transferase 2: 125230952, Lipt2 (125240646).
2. [Glycine cleavage system H]-N6-octanoyl-L-lysine => Dihydrolipoylprotein. [Glycine cleavage system H]-N6-octanoyl-L-lysine + [Fe-S] cluster scaffold protein carrying a [4Fe-4S]2+ cluster + 2 S-Adenosyl-L-methionine + 2 Reduced [2Fe-2S] ferredoxin + 8 H+ <=> Dihydrolipoylprotein + [Fe-S] cluster scaffold protein + 2 Hydrogen sulfide + 4 Fe2+ + 2 L-Methionine + 2 5'-Deoxyadenosine + 2 Oxidized [2Fe-2S] ferredoxin (R12424, EC 2.8.1.8). Catalysed by lipoyl synthase: Las (125228740).
3. Dihydrolipoylprotein => Enzyme N6-(dihydrolipoyl)lysine. Dihydrolipoylprotein + Lipoyl-carrier protein E2 <=> Glycine cleavage system H + Enzyme N6-(dihydrolipoyl)lysine (R12432, EC 2.3.1.204). Catalysed by lipoyltransferase 1: Lipt1 (125225683).

[Glutathione biosynthesis, glutamate => glutathione (module M00118, complete in this genome)]
1. L-Glutamate => gamma-L-Glutamyl-L-cysteine. ATP + L-Glutamate + L-Cysteine <=> ADP + Orthophosphate + gamma-L-Glutamyl-L-cysteine (R00894, EC 6.3.2.2). Catalysed by glutamate---cysteine ligase catalytic subunit: Gclc (125241059); glutamate---cysteine ligase regulatory subunit: Gclm (125238089).
2. gamma-L-Glutamyl-L-cysteine => Glutathione. ATP + gamma-L-Glutamyl-L-cysteine + Glycine <=> ADP + Orthophosphate + Glutathione (R00497, EC 6.3.2.3). Catalysed by glutathione synthase: 125237782.

[Ubiquinone biosynthesis, eukaryotes, 4-hydroxybenzoate + polyprenyl-PP => ubiquinone (module M00128, partly present)]
1. 4-Hydroxybenzoate + all-trans-Polyprenyl diphosphate => 4-Hydroxy-3-polyprenylbenzoate. all-trans-Polyprenyl diphosphate + 4-Hydroxybenzoate <=> 4-Hydroxy-3-polyprenylbenzoate + Diphosphate (R05000, EC 2.5.1.39). Catalysed by 4-hydroxybenzoate polyprenyltransferase: Coq2 (125239232).
2. 4-Hydroxy-3-polyprenylbenzoate => 3,4-Dihydroxy-5-polyprenylbenzoate. 4-Hydroxy-3-polyprenylbenzoate + 2 Reduced [2Fe-2S] ferredoxin + Oxygen + 2 H+ <=> 3,4-Dihydroxy-5-polyprenylbenzoate + 2 Oxidized [2Fe-2S] ferredoxin + H2O (R08770, EC 1.14.15.45). Catalysed by 4-hydroxy-3-polyprenylbenzoate 5-hydroxylase / 2-methoxy-6-polyprenylphenol 4-hydroxylase: Coq6 (125233012).
3. 3,4-Dihydroxy-5-polyprenylbenzoate => 3-Methoxy-4-hydroxy-5-polyprenylbenzoate. 3,4-Dihydroxy-5-polyprenylbenzoate + S-Adenosyl-L-methionine <=> 3-Methoxy-4-hydroxy-5-polyprenylbenzoate + S-Adenosyl-L-homocysteine (R08771, EC 2.1.1.114). Catalysed by polyprenyldihydroxybenzoate methyltransferase / 3-demethylubiquinol 3-O-methyltransferase: 125229409, 125229913.
4. 3-Methoxy-4-hydroxy-5-polyprenylbenzoate => 2-Polyprenyl-6-methoxyphenol. 3-Methoxy-4-hydroxy-5-polyprenylbenzoate <=> 2-Polyprenyl-6-methoxyphenol + CO2 (R08772, EC 4.1.1.130). Catalysed by 4-hydroxy-3-methoxy-5-polyprenylbenzoate decarboxylase: Coq4 (125233775).
5. 2-Polyprenyl-6-methoxyphenol => 2-Methoxy-6-all-trans-polyprenyl-1,4-benzoquinol. 2-Polyprenyl-6-methoxyphenol + 2 Reduced [2Fe-2S] ferredoxin + Oxygen + 2 H+ <=> 2-Methoxy-6-all-trans-polyprenyl-1,4-benzoquinol + 2 Oxidized [2Fe-2S] ferredoxin + H2O (R13426, EC 1.14.15.46). Catalysed by 4-hydroxy-3-polyprenylbenzoate 5-hydroxylase / 2-methoxy-6-polyprenylphenol 4-hydroxylase: Coq6.
6. 2-Methoxy-6-all-trans-polyprenyl-1,4-benzoquinol => 5-Methoxy-2-methyl-3-(all-trans-polyprenyl)benzene-1,4-diol. Reaction R09737. No gene is listed for this step.
7. 5-Methoxy-2-methyl-3-(all-trans-polyprenyl)benzene-1,4-diol => 2-Polyprenyl-3-methyl-6-methoxy-1,4-benzoquinone. Reaction R13456. No gene is listed for this step.
8. 2-Polyprenyl-3-methyl-6-methoxy-1,4-benzoquinone => 2-Polyprenyl-3-methyl-5-hydroxy-6-methoxy-1,4-benzoquinone. 2-Polyprenyl-3-methyl-6-methoxy-1,4-benzoquinone + NADH + Oxygen <=> 2-Polyprenyl-3-methyl-5-hydroxy-6-methoxy-1,4-benzoquinone + NAD+ + H2O (R13408, EC 1.14.13.253). Catalysed by 3-demethoxyubiquinone 3-hydroxylase (NADH): Coq7 (125225846).
9. 2-Polyprenyl-3-methyl-5-hydroxy-6-methoxy-1,4-benzoquinone => Ubiquinone. 2-Polyprenyl-3-methyl-5-hydroxy-6-methoxy-1,4-benzoquinone + S-Adenosyl-L-methionine <=> Ubiquinone + S-Adenosyl-L-homocysteine (R08781, EC 2.1.1.64). Catalysed by polyprenyldihydroxybenzoate methyltransferase / 3-demethylubiquinol 3-O-methyltransferase: 125229409, 125229913.

[Heme biosynthesis, bacteria, glutamyl-tRNA => coproporphyrin III => heme (module M00926, partly present)]
1. L-Glutamyl-tRNA(Glu) => (S)-4-Amino-5-oxopentanoate. Reaction R04109. No gene is listed for this step.
2. (S)-4-Amino-5-oxopentanoate => 5-Aminolevulinate. Reaction R02272. No gene is listed for this step.
3. 5-Aminolevulinate => Porphobilinogen. Reaction R00036 (125241368), as in step 2 of module M00868.
4. Porphobilinogen => Hydroxymethylbilane. Reaction R00084 (l(3)02640), as in step 3 of module M00868.
5. Hydroxymethylbilane => Uroporphyrinogen III. Reaction R03165 (Uros1), as in step 4 of module M00868.
6. Uroporphyrinogen III => Coproporphyrinogen III. Reaction R03197 (Urod), as in step 5 of module M00868.
7. Coproporphyrinogen III => Coproporphyrin III. Coproporphyrinogen III + 3 Oxygen <=> Coproporphyrin III + 3 Hydrogen peroxide (R04178, EC 1.3.3.15). Catalysed by protoporphyrinogen/coproporphyrinogen III oxidase: Ppox.
8. Coproporphyrin III => Fe-coproporphyrin III. Fe-coproporphyrin III + 2 H+ <=> Coproporphyrin III + Fe2+ (R11329, EC 4.99.1.9). Catalysed by protoporphyrin/coproporphyrin ferrochelatase: FeCH.
9. Fe-coproporphyrin III => Heme. Reaction R11522. No gene is listed for this step.

[Ascorbate biosynthesis, animals, glucose-1P => ascorbate (module M00129, partly present)]
1. D-Glucose 1-phosphate => UDP-glucose. UTP + D-Glucose 1-phosphate <=> Diphosphate + UDP-glucose (R00289, EC 2.7.7.9). Catalysed by UTP--glucose-1-phosphate uridylyltransferase: UGP (125232123).
2. UDP-glucose => UDP-glucuronate. Reaction R00286. No gene is listed for this step.
3. UDP-glucuronate => beta-D-Glucuronoside. UDP-glucuronate + ROH <=> UDP + beta-D-Glucuronoside (R01383, EC 2.4.1.17). Catalysed by glucuronosyltransferase: 125225916, 125227612, 125227742, 125228846, 125230002, 125230261, 125230367, 125230437, 125230644, UGT46A2 (125231511), 125231777, 125231781, 125231959, 125233103, 125233464, 125233546, UGT44A1 (125235337), 125235392, 125235577, 125238939, 125238979, 125239780, 125239911, 125240528, 125240633, 125242064.
4. beta-D-Glucuronoside => D-Glucuronate. H2O + beta-D-Glucuronoside <=> D-Glucuronate + Alcohol (R01478, EC 3.2.1.31). Catalysed by beta-glucuronidase: 125230539.
5. D-Glucuronate => L-Gulonate. L-Gulonate + NADP+ <=> D-Glucuronate + NADPH + H+ (R01481, EC 1.1.1.2). Catalysed by alcohol dehydrogenase (NADP+): 125232394.
6. L-Gulonate => L-Gulono-1,4-lactone. L-Gulono-1,4-lactone + H2O <=> L-Gulonate (R02933, EC 3.1.1.17). Catalysed by gluconolactonase: 125227170, 125228923, 125229374.
7. L-Gulono-1,4-lactone => Ascorbate. Reaction R03184 then R00647 or R10053. No gene is listed for this step.

[NAD biosynthesis, tryptophan => quinolinate => NAD (module M00912, partly present)]
1. L-Tryptophan => L-Formylkynurenine. L-Tryptophan + Oxygen <=> L-Formylkynurenine (R00678, EC 1.13.11.11). Catalysed by tryptophan 2,3-dioxygenase: vermilion (125235939).
2. L-Formylkynurenine => L-Kynurenine. L-Formylkynurenine + H2O <=> Formate + L-Kynurenine (R01959, EC 3.5.1.9). Catalysed by arylformamidase: 125241247.
3. L-Kynurenine => 3-Hydroxy-L-kynurenine. L-Kynurenine + Oxygen + NADPH + H+ <=> 3-Hydroxy-L-kynurenine + NADP+ + H2O (R01960, EC 1.14.13.9). Catalysed by kynurenine 3-monooxygenase: cn (125228248).
4. 3-Hydroxy-L-kynurenine => 3-Hydroxyanthranilate. Reaction R02668. No gene is listed for this step.
5. 3-Hydroxyanthranilate => 2-Amino-3-carboxymuconate semialdehyde. Reaction R02665. No gene is listed for this step.
6. 2-Amino-3-carboxymuconate semialdehyde => Quinolinate. Quinolinate + H2O <=> 2-Amino-3-carboxymuconate semialdehyde (R04293). Non-enzymatic.
7. Quinolinate => Nicotinate D-ribonucleotide. Reaction R03348. No gene is listed for this step.
8. Nicotinate D-ribonucleotide => Deamino-NAD+. ATP + Nicotinate D-ribonucleotide <=> Diphosphate + Deamino-NAD+ (R03005, EC 2.7.7.1, 2.7.7.18). Catalysed by nicotinamide mononucleotide adenylyltransferase: Nmnat (125238316).
9. Deamino-NAD+ => NAD+. ATP + Deamino-NAD+ + L-Glutamine + H2O <=> AMP + Diphosphate + NAD+ + L-Glutamate (R00257, EC 6.3.5.1). Catalysed by NAD+ synthase (glutamine-hydrolysing): Nadsyn (125228459).

[De novo pyrimidine biosynthesis, glutamine (+ PRPP) => UMP (module M00051, partly present)]
1. L-Glutamine => Carbamoyl phosphate. 2 ATP + L-Glutamine + HCO3- + H2O <=> 2 ADP + Orthophosphate + L-Glutamate + Carbamoyl phosphate (R00575, EC 6.3.5.5). Catalysed by carbamoyl-phosphate synthase / aspartate carbamoyltransferase / dihydroorotase: rudimentary (125227837).
2. Carbamoyl phosphate => N-Carbamoyl-L-aspartate. Carbamoyl phosphate + L-Aspartate <=> Orthophosphate + N-Carbamoyl-L-aspartate (R01397, EC 2.1.3.2). Catalysed by carbamoyl-phosphate synthase / aspartate carbamoyltransferase / dihydroorotase: rudimentary.
3. N-Carbamoyl-L-aspartate => (S)-Dihydroorotate. (S)-Dihydroorotate + H2O <=> N-Carbamoyl-L-aspartate (R01993, EC 3.5.2.3). Catalysed by carbamoyl-phosphate synthase / aspartate carbamoyltransferase / dihydroorotase: rudimentary.
4. (S)-Dihydroorotate => Orotate. (S)-Dihydroorotate + Quinone <=> Orotate + Hydroquinone (R01868, EC 1.3.5.2). Catalysed by dihydroorotate dehydrogenase: Dhod (125229716).
5. Orotate + 5-Phospho-alpha-D-ribose 1-diphosphate => Orotidine 5'-phosphate. Reaction R01870. No gene is listed for this step.
6. Orotidine 5'-phosphate => UMP. Reaction R00965. No gene is listed for this step.

[Lipoic acid biosynthesis, plants and bacteria, octanoyl-ACP => dihydrolipoyl-E2/H (module M00881, partly present)]
1. Octanoyl-[acp] => [Lipoyl-carrier protein E2]-N6-octanoyl-L-lysine. Octanoyl-[acp] + Lipoyl-carrier protein E2 <=> [Lipoyl-carrier protein E2]-N6-octanoyl-L-lysine + Acyl-carrier protein (R12427, EC 2.3.1.181). Catalysed by lipoyltransferase 1: Lipt1.
2. [Lipoyl-carrier protein E2]-N6-octanoyl-L-lysine => Enzyme N6-(dihydrolipoyl)lysine. [Lipoyl-carrier protein E2]-N6-octanoyl-L-lysine + [Fe-S] cluster scaffold protein carrying a [4Fe-4S]2+ cluster + 2 S-Adenosyl-L-methionine + 2 Reduced [2Fe-2S] ferredoxin + 8 H+ <=> Enzyme N6-(dihydrolipoyl)lysine + [Fe-S] cluster scaffold protein + 2 Hydrogen sulfide + 4 Fe2+ + 2 L-Methionine + 2 5'-Deoxyadenosine + 2 Oxidized [2Fe-2S] ferredoxin (R12423, EC 2.8.1.8). Catalysed by lipoyl synthase: Las.
3. From the substrate of step 1: Octanoyl-[acp] => [Glycine cleavage system H]-N6-octanoyl-L-lysine. Reaction R12428 (125230952, Lipt2), as in step 1 of module M00883.
4. [Glycine cleavage system H]-N6-octanoyl-L-lysine => Dihydrolipoylprotein. Reaction R12424 (Las), as in step 2 of module M00883.

[Further reactions]
- L-Glutamate => L-Glutamyl-tRNA(Glu). tRNA(Glu) + L-Glutamate + ATP <=> L-Glutamyl-tRNA(Glu) + Diphosphate + AMP (R05578, EC 6.1.1.17). Catalysed by glutamyl-tRNA synthetase: GluRS-m (125241824); bifunctional glutamyl/prolyl-tRNA synthetase: GluProRS (125232620).
- Malonyl-[acp] methyl ester => 3-Ketoglutaryl-[acp] methyl ester. Malonyl-[acp] methyl ester + Malonyl-[acyl-carrier protein] <=> 3-Ketoglutaryl-[acp] methyl ester + CO2 + Acyl-carrier protein (R10115, EC 2.3.1.179). Catalysed by 3-oxoacyl-[acyl-carrier-protein] synthase II: 125227988.
- Glutaryl-[acp] methyl ester => 3-Ketopimeloyl-[acp] methyl ester. Glutaryl-[acp] methyl ester + Malonyl-[acyl-carrier protein] <=> 3-Ketopimeloyl-[acp] methyl ester + CO2 + Acyl-carrier protein (R10119, EC 2.3.1.179). Catalysed by 3-oxoacyl-[acyl-carrier-protein] synthase II: 125227988.
- Riboflavin => FMN. ATP + Riboflavin <=> ADP + FMN (R00549, EC 2.7.1.26). Catalysed by riboflavin kinase: Rfk (125225562).
- FMN => FAD. ATP + FMN <=> Diphosphate + FAD (R00161, EC 2.7.7.2). Catalysed by FAD synthetase: 125226624.
- 5-Methoxy-2-methyl-3-(all-trans-polyprenyl)benzene-1,4-diol => 3-Demethylubiquinol. 5-Methoxy-2-methyl-3-(all-trans-polyprenyl)benzene-1,4-diol + Reduced acceptor + Oxygen <=> 3-Demethylubiquinol + Acceptor + H2O (R12067, EC 1.14.99.60). Catalysed by 3-demethoxyubiquinol 3-hydroxylase: Coq7.
- D-Fructose 6-phosphate => D-Mannose 6-phosphate. D-Mannose 6-phosphate <=> D-Fructose 6-phosphate (R00772, EC 5.3.1.8). Catalysed by mannose-6-phosphate isomerase: Mpi (125242112).
- D-Mannose 1-phosphate => GDP-mannose. GTP + D-Mannose 1-phosphate <=> Diphosphate + GDP-mannose (R00885, EC 2.7.7.13). Catalysed by mannose-1-phosphate guanylyltransferase: Gmppb (125230001), Gmppa (125237768).
- Dihydropteroate => Dihydrofolate. ATP + Dihydropteroate + L-Glutamate <=> ADP + Orthophosphate + Dihydrofolate (R02237, EC 6.3.2.17). Catalysed by folylpolyglutamate synthase: 125241376.
- Dihydrofolate <=> Tetrahydrofolate. Tetrahydrofolate + NAD+ <=> Dihydrofolate + NADH + H+ (R00936, EC 1.5.1.3). Catalysed by dihydrofolate reductase: Dhfr (125238870).
- Dihydrofolate <=> Tetrahydrofolate. Tetrahydrofolate + NADP+ <=> Dihydrofolate + NADPH + H+ (R00939, EC 1.5.1.3). Catalysed by dihydrofolate reductase: Dhfr.
- 2-Oxo-3-hydroxy-4-phosphobutanoate <=> O-Phospho-4-hydroxy-L-threonine. O-Phospho-4-hydroxy-L-threonine + 2-Oxoglutarate <=> 2-Oxo-3-hydroxy-4-phosphobutanoate + L-Glutamate (R05085, EC 2.6.1.52). Catalysed by phosphoserine aminotransferase: Psat1 (125224849).
- Pyridoxine phosphate => Pyridoxal phosphate. Pyridoxine phosphate + Oxygen <=> Hydrogen peroxide + Pyridoxal phosphate (R00278, EC 1.4.3.5). Catalysed by pyridoxamine 5'-phosphate oxidase: Pnpo (125230209), 125230617.
- (R)-4'-Phosphopantothenoyl-L-cysteine => Pantetheine 4'-phosphate. (R)-4'-Phosphopantothenoyl-L-cysteine <=> Pantetheine 4'-phosphate + CO2 (R03269, EC 4.1.1.36). Catalysed by phosphopantothenoylcysteine decarboxylase: Ppcdc (125230712).
- Pantetheine 4'-phosphate => Dephospho-CoA. ATP + Pantetheine 4'-phosphate <=> Diphosphate + Dephospho-CoA (R03035, EC 2.7.7.3). Catalysed by phosphopantetheine adenylyltransferase / dephospho-CoA kinase: Ppat-Dpck (125230499).
- Thiamin monophosphate => Thiamine. Thiamin monophosphate + H2O <=> Thiamine + Orthophosphate (R02135, EC 3.1.3.1). Catalysed by alkaline phosphatase: 125229423, 125230228, 125230540, 125230876, 125230964, 125231448, Alp12 (125235215).
- Thiamine => Thiamin diphosphate. ATP + Thiamine <=> AMP + Thiamin diphosphate (R00619, EC 2.7.6.2). Catalysed by thiamine pyrophosphokinase: 125242635.
- L-Valine <=> 3-Methyl-2-oxobutanoic acid. L-Valine + 2-Oxoglutarate <=> 3-Methyl-2-oxobutanoic acid + L-Glutamate (R01214, EC 2.6.1.42). Catalysed by branched-chain amino acid aminotransferase: Bcat (125228599).
- Pantothenate => D-4'-Phosphopantothenate. ATP + Pantothenate <=> ADP + D-4'-Phosphopantothenate (R03018, EC 2.7.1.33). Catalysed by type II pantothenate kinase: fbl (125239869), 125241165.
- Dephospho-CoA => CoA. ATP + Dephospho-CoA <=> ADP + CoA (R00130, EC 2.7.1.24). Catalysed by phosphopantetheine adenylyltransferase / dephospho-CoA kinase: Ppat-Dpck.
- 3-Aminopropanal => beta-Alanine. 3-Aminopropanal + NAD+ + H2O <=> beta-Alanine + NADH + H+ (R00904, EC 1.2.1.3). Catalysed by aldehyde dehydrogenase (NAD+): 125224705, 125227150, 125227303, Aldh (125234147), Aldh-III (125234534), 125242674, 125242731.
- 7,8-Dihydroneopterin 3'-triphosphate => 7,8-Dihydroneopterin. 7,8-Dihydroneopterin 3'-triphosphate + 3 H2O <=> 7,8-Dihydroneopterin + 3 Orthophosphate (R04620, EC 3.1.3.1). Catalysed by alkaline phosphatase: 125229423, 125230228, 125230540, 125230876, 125230964, 125231448, Alp12.
- Phylloquinol => Vitamin K1 epoxide. Gla protein + Vitamin K1 epoxide + H2O <=> Gla protein precursor + Phylloquinol + CO2 + Oxygen (R05144, EC 4.1.1.90). Catalysed by vitamin K-dependent gamma-carboxylase: 125226448.
- Vitamin K1 epoxide => Phylloquinone. Phylloquinone + Oxidized dithiothreitol + H2O <=> Vitamin K1 epoxide + Dithiothreitol (R03511, EC 1.17.4.4). Catalysed by vitamin-K-epoxide reductase (warfarin-sensitive): Vkor (125230495).
- Heme => Heme O. Heme + H2O + trans,trans-Farnesyl diphosphate <=> Heme O + Diphosphate (R07411, EC 2.5.1.141). Catalysed by heme o synthase: Cox10 (125227851).
- Heme O => Heme A. Heme O + H2O + 2 Acceptor <=> Heme A + 2 Reduced acceptor (R07412, EC 1.17.99.9). Catalysed by heme a synthase: 125229523.
- GTP => 7,8-Dihydroneopterin 3'-triphosphate. GTP + H2O <=> 7,8-Dihydroneopterin 3'-triphosphate + Formate (R00424, EC 3.5.4.16). Catalysed by GTP cyclohydrolase IA: Pu (125237008), 125239951.
- 7,8-Dihydroneopterin 3'-triphosphate => 6-Pyruvoyltetrahydropterin. 7,8-Dihydroneopterin 3'-triphosphate <=> 6-Pyruvoyltetrahydropterin + Triphosphate (R04286, EC 4.2.3.12). Catalysed by 6-pyruvoyltetrahydropterin/6-carboxytetrahydropterin synthase: purple (125225499).
- 6-Pyruvoyltetrahydropterin => Tetrahydrobiopterin. Tetrahydrobiopterin + 2 NADP+ <=> 6-Pyruvoyltetrahydropterin + 2 NADPH + 2 H+ (R08208, EC 1.1.1.153). Catalysed by sepiapterin reductase: Sptr (125231132).
- Menaquinol => 2,3-Epoxymenaquinone. 2,3-Epoxymenaquinone + Gla protein + H2O <=> Menaquinol + Gla protein precursor + CO2 + Oxygen (R09991, EC 4.1.1.90). Catalysed by vitamin K-dependent gamma-carboxylase: 125226448.
- 2,3-Epoxymenaquinone => Menaquinone. 2,3-Epoxymenaquinone + Dithiothreitol <=> Menaquinone + Oxidized dithiothreitol + H2O (R09992, EC 1.17.4.4). Catalysed by vitamin-K-epoxide reductase (warfarin-sensitive): Vkor.
- NAD+ => NADP+. ATP + NAD+ <=> ADP + NADP+ (R00104, EC 2.7.1.23). Catalysed by NAD+ kinase: 125230899, Nadk2 (125238693).
- Dihydrofolate <=> Folate. Dihydrofolate + NAD+ <=> Folate + NADH + H+ (R02235, EC 1.5.1.3). Catalysed by dihydrofolate reductase: Dhfr.
- Folate => Tetrahydrofolate. Tetrahydrofolate + 2 NAD+ <=> Folate + 2 NADH + 2 H+ (R00937, EC 1.5.1.3). Catalysed by dihydrofolate reductase: Dhfr.
- Tetrahydrofolate <=> THF-L-glutamate. ATP + Tetrahydrofolate + L-Glutamate <=> ADP + Orthophosphate + THF-L-glutamate (R00942, EC 6.3.2.17). Catalysed by folylpolyglutamate synthase: 125241376.
- Folate => Tetrahydrofolate. Tetrahydrofolate + 2 NADP+ <=> Folate + 2 NADPH + 2 H+ (R00940, EC 1.5.1.3). Catalysed by dihydrofolate reductase: Dhfr.
- Dihydrofolate <=> Folate. Dihydrofolate + NADP+ <=> Folate + NADPH + H+ (R02236, EC 1.5.1.3). Catalysed by dihydrofolate reductase: Dhfr.
- Enzyme N6-(dihydrolipoyl)lysine <=> Enzyme N6-(lipoyl)lysine. Enzyme N6-(dihydrolipoyl)lysine + NAD+ <=> Enzyme N6-(lipoyl)lysine + NADH + H+ (R07618, EC 1.8.1.4). Catalysed by dihydrolipoyl dehydrogenase: DLDH (125226108).
- Pyridoxal <=> Pyridoxal phosphate. Pyridoxal phosphate + H2O <=> Pyridoxal + Orthophosphate (R00173, EC 3.1.3.74). Catalysed by pyridoxal phosphate phosphatase PHOSPHO2: 125239907.
- Pyridoxal <=> Pyridoxal phosphate. ATP + Pyridoxal <=> ADP + Pyridoxal phosphate (R00174, EC 2.7.1.35). Catalysed by pyridoxine kinase: Pdxk (125230470).
- L-Methionine => S-Adenosyl-L-methionine. Orthophosphate + Diphosphate + S-Adenosyl-L-methionine <=> ATP + L-Methionine + H2O (R00177, EC 2.5.1.6). Catalysed by S-adenosylmethionine synthetase: Sam-S (125242590).
- Nicotinate => Nicotinate D-ribonucleotide. Nicotinate D-ribonucleotide + Diphosphate + ADP + Orthophosphate <=> Nicotinate + 5-Phospho-alpha-D-ribose 1-diphosphate + ATP + H2O + H+ (R01724, EC 6.3.4.21). Catalysed by nicotinate phosphoribosyltransferase: Naprt (125225376).
- Pyridoxine <=> Pyridoxine phosphate. ATP + Pyridoxine <=> ADP + Pyridoxine phosphate (R01909, EC 2.7.1.35). Catalysed by pyridoxine kinase: Pdxk.
- Pyridoxine <=> Pyridoxine phosphate. Pyridoxine + Orthophosphate <=> Pyridoxine phosphate + H2O (R01911, EC 3.1.3.74). Catalysed by pyridoxal phosphate phosphatase PHOSPHO2: 125239907.
- Retinol <=> Retinal. Retinol + NAD+ <=> Retinal + NADH + H+ (R02124, EC 1.1.1.105). Catalysed by all-trans-retinol dehydrogenase (NAD+): 125225286, 125225494, 125225818, 125225819, 125230945, 125231134.
- 3-(4-Hydroxyphenyl)pyruvate => Homogentisate. 3-(4-Hydroxyphenyl)pyruvate + Oxygen <=> Homogentisate + CO2 (R02521, EC 1.13.11.27). Catalysed by 4-hydroxyphenylpyruvate dioxygenase: 125230184, 125230473.
- L-Cysteine => [Enzyme]-S-sulfanylcysteine. [Enzyme]-cysteine + L-Cysteine <=> [Enzyme]-S-sulfanylcysteine + L-Alanine (R07460, EC 2.8.1.7). Catalysed by cysteine desulfurase: Nfs1 (125227391).
- Retinol <=> Retinal. Retinol + NADP+ <=> Retinal + NADPH + H+ (R08379, EC 1.1.1.300). Catalysed by retinol dehydrogenase 12: 125224683, 125224701, 125232891, 125236323, 125241370, 125241371, 125241593; retinol dehydrogenase 13: 125232455.
- 7,8-Dihydrobiopterin => Tetrahydrobiopterin. Tetrahydrobiopterin + NADP+ <=> 7,8-Dihydrobiopterin + NADPH + H+ (R11765, EC 1.5.1.3). Catalysed by dihydrofolate reductase: Dhfr.
- THF-polyglutamate <=> THF-polyglutamate. ATP + THF-polyglutamate(n) + L-Glutamate <=> ADP + Orthophosphate + THF-polyglutamate(n+1) (R04241, EC 6.3.2.17). Catalysed by folylpolyglutamate synthase: 125241376.
- THF-polyglutamate => Tetrahydrofolate. THF-polyglutamate + (n-1) H2O <=> Tetrahydrofolate + (n-1) L-Glutamate (R04242, EC 3.4.19.9). Catalysed by gamma-glutamyl hydrolase: 125231930.

[Modules complete in this genome]
- Adenine ribonucleotide biosynthesis, IMP => ADP,ATP (M00049)
- Pyrimidine ribonucleotide biosynthesis, UMP => UDP/UTP,CDP/CTP (M00052)
- C1-unit interconversion, eukaryotes (M00141)
- Glutathione biosynthesis, glutamate => glutathione (M00118)
- Heme biosynthesis, animals and fungi, glycine => heme (M00868)
- Tetrahydrobiopterin biosynthesis, GTP => BH4 (M00842)
- Lipoic acid biosynthesis, eukaryotes, octanoyl-ACP => dihydrolipoyl-H (M00882)
- Lipoic acid biosynthesis, animals and bacteria, octanoyl-ACP => dihydrolipoyl-H => dihydrolipoyl-E2 (M00883)
- Molybdenum cofactor biosynthesis, GTP => molybdenum cofactor (M00880)
